Purine metabolism in Limosilactobacillus vaginalis
Subsystem of GEM_coregene_L_vaginalis_in_MRS (Wannesvb/2025_GEMS_syncom_vagina), a genome-scale metabolic model of Limosilactobacillus vaginalis. It holds 7 reactions and 5 genes.
The model file names no subsystems; reactions are grouped by the subsystem or pathway that their identifiers have in BiGG, VMH, KEGG or MetaCyc, so a group may be only a fragment of its pathway.

1. DGTP:pyruvate 2-O-phosphotransferase, cytosol, EC 2.7.1.40
   DGDP + H+ + Phosphoenolpyruvate → DGTP + Pyruvate  (cytosol)
   Genes: GCF_027156215_1_ASM2715621v1_protein_faa_WP_040531153_1

2. Deoxyadenosine kinase, EC 2.7.1.145, 2.7.1.74, 2.7.1.76
   ATP + Deoxyadenosine → ADP + DAMP + H+  (cytosol)
   Genes: GCF_025677785_1_ASM2567778v1_protein_faa_WP_003717238_1 or GCF_904382385_1_Chicken_18_mag_89_protein_faa_WP_191336933_1

3. Deoxyguanosine kinase, EC 2.7.1.113, 2.7.1.145, 2.7.1.74
   ATP + Deoxyguanosine → ADP + DGMP + H+  (cytosol)
   Genes: GCF_025677785_1_ASM2567778v1_protein_faa_WP_003717238_1 or GCF_904382385_1_Chicken_18_mag_89_protein_faa_WP_191336933_1

4. GDPDPKE
   ATP + GTP + 6 H+ → AMP + PppGpp  (cytosol)
   Genes: GCF_027156165_1_ASM2715616v1_protein_faa_WP_040531036_1

5. GDTPR
   H2O + PppGpp → 8 H+ + Phosphate + Guanosine 3',5'-bis(diphosphate)  (cytosol)
   Genes: GCF_027156165_1_ASM2715616v1_protein_faa_WP_040531036_1

6. Nucleoside diphosphate kinase  ATPIDP, EC 2.7.4.6
   ATP + IDP ⇌ ADP + ITP  (cytosol)
   Genes: GCF_025311515_1_ASM2531151v1_protein_faa_WP_260964824_1

7. DATP:pyruvate O2-phosphotransferase Purine metabolism EC:2.7.1.40
   DADP + H+ + Phosphoenolpyruvate → DATP + Pyruvate  (cytosol)
   Genes: GCF_027156215_1_ASM2715621v1_protein_faa_WP_040531153_1